One subsystem of Core39765.1 SEED model (ModelSEED/ProjectNotebooks), a genome-scale metabolic model of Hydrogenovibrio crunogenus: 9 reactions and 9 genes.

1. Chorismate pyruvate-lyase (amino-accepting), EC 4.1.3.27
   L-Glutamine + Chorismate => Pyruvate + L-Glutamate + H+ + Anthranilate  (cytosol)
   Genes: peg.2108 and peg.2109

2. N-(5-Phospho-D-ribosyl)anthranilate:pyrophosphate, EC 2.4.2.18
   Anthranilate + PRPP => PPi + N-5-phosphoribosyl-anthranilate  (cytosol)
   Genes: peg.2107

3. N-(5-Phospho-beta-D-ribosyl)anthranilate ketol-isomerase, EC 5.3.1.24
   N-5-phosphoribosyl-anthranilate <=> 1-(2-carboxyphenylamino)-1-deoxyribulose 5-phosphate  (cytosol)
   Genes: peg.1780

4. 1-(2-Carboxyphenylamino)-1-deoxy-D-ribulose-5-phosphate, EC 4.1.1.48
   H+ + 1-(2-carboxyphenylamino)-1-deoxyribulose 5-phosphate => H2O + CO2 + Indoleglycerol phosphate  (cytosol)
   Genes: peg.2106

5. L-Serine hydro-lyase (adding indoleglycerol-phosphate), EC 4.2.1.20
   L-Serine + Indoleglycerol phosphate <=> H2O + L-Tryptophan + Glyceraldehyde3-phosphate  (cytosol)
   Genes: (peg.1249 and peg.1778) or (peg.1778 and peg.1779)

6. L-Serine hydro-lyase (adding indoleglycerol-phosphate), EC 4.2.1.20
   L-Serine + indol <=> H2O + L-Tryptophan  (cytosol)
   Genes: (peg.1249 and peg.1778) or (peg.1778 and peg.1779)

7. (1S,2R)-1-C-(indol-3-yl)glycerol 3-phosphate, EC 4.1.2.8
   Indoleglycerol phosphate <=> Glyceraldehyde3-phosphate + indol  (cytosol)
   Genes: (peg.1249 and peg.1778) or (peg.1778 and peg.1779)

8. N-(5'-Phospho-D-ribosylformimino)-5-amino-1-, EC 5.3.1.16
   phosphoribosylformiminoaicar-phosphate <=> phosphoribulosylformimino-AICAR-phosphate  (cytosol)
   Genes: peg.1270

9. Chorismate pyruvate-lyase (amino-accepting), EC 4.1.3.27
   NH3 + Chorismate => H2O + Pyruvate + H+ + Anthranilate  (cytosol)
   Genes: peg.2108 and peg.2109

Subsystem: Tryptophan synthesis